Cardiolipin Biosynthesis CL(16:1(9Z)/16:1(9Z)/18:1(9Z)/22:6(4Z,7Z,10Z,13Z,16Z,19Z)) (SMP0069001, PW070014)

Organism: Mus musculus
Category: Metabolite Pathway / Metabolic
Propagated by homology from SMP0027552

Description
Cardiolipin (CL) is an important component of the inner mitochondrial membrane where it constitutes about 20% of the total lipid composition. It is essential for the optimal function of numerous enzymes that are involved in mitochondrial energy metabolism (Wikipedia). Cardiolipin biosynthesis occurs mainly in the mitochondria, but there also exists an alternative synthesis route for CDP-diacylglycerol that takes place in the endoplasmic reticulum. This second route may supplement this pathway. All membrane-localized enzymes are coloured dark green in the image. First, dihydroxyacetone phosphate (or glycerone phosphate) from glycolysis is used by the cytosolic enzyme glycerol-3-phosphate dehydrogenase [NAD(+)] to synthesize sn-glycerol 3-phosphate. Second, the mitochondrial outer membrane enzyme glycerol-3-phosphate acyltransferase esterifies an acyl-group to the sn-1 position of sn-glycerol 3-phosphate to form 1-acyl-sn-glycerol 3-phosphate (lysophosphatidic acid or LPA). Third, the enzyme 1-acyl-sn-glycerol-3-phosphate acyltransferase converts LPA into phosphatidic acid (PA or 1,2-diacyl-sn-glycerol 3-phosphate) by esterifying an acyl-group to the sn-2 position of the glycerol backbone. PA is then transferred to the inner mitochondrial membrane to continue cardiolipin synthesis. Fourth, magnesium-dependent phosphatidate cytidylyltransferase catalyzes the conversion of PA into CDP-diacylglycerol. Fifth, CDP-diacylglycerol--glycerol-3-phosphate 3-phosphatidyltransferase synthesizes phosphatidylglycerophosphate (PGP). Sixth, phosphatidylglycerophosphatase and protein-tyrosine phosphatase dephosphorylates PGP to form phosphatidylglycerol (PG). Last, cardiolipin synthase catalyzes the synthesis of cardiolipin by transferring a phosphatidyl group from a second CDP-diacylglycerol to PG. It requires a divalent metal cation cofactor.

Steps
1. NADH + Dihydroxyacetone phosphate + Hydrogen Ion => NAD + Glycerol 3-phosphate; enzyme: Glycerol-3-phosphate dehydrogenase [NAD(+)], cytoplasmic (Gpd1)
2. Palmitoleyl-CoA + Glycerol 3-phosphate => Coenzyme A + LPA(16:1(9Z)/0:0); enzyme: Glycerol-3-phosphate acyltransferase 1, mitochondrial (Gpam)
3. LPA(16:1(9Z)/0:0) + Palmitoleyl-CoA => Coenzyme A + PA(16:1(9Z)/16:1(9Z)); enzyme: 1-acyl-sn-glycerol-3-phosphate acyltransferase epsilon (Agpat5)
4. Transport: PA(16:1(9Z)/16:1(9Z)) [Mitochondrial Outer Membrane] => PA(16:1(9Z)/16:1(9Z)) [Mitochondrial Inner Membrane]
5. Cytidine triphosphate + PA(16:1(9Z)/16:1(9Z)) => CDP-DG(16:1(9Z)/16:1(9Z)) + Pyrophosphate; enzyme: Phosphatidate cytidylyltransferase 2 (Cds2); EC 2.7.7.41
6. CDP-DG(16:1(9Z)/16:1(9Z)) + Glycerol 3-phosphate => Cytidine monophosphate + PGP(16:1(9Z)/16:1(9Z)); enzyme: CDP-diacylglycerol--glycerol-3-phosphate 3-phosphatidyltransferase, mitochondrial (Pgs1); EC 2.7.8.5
7. PGP(16:1(9Z)/16:1(9Z)) + Water => PG(16:1(9Z)/16:1(9Z)) + Phosphate; enzyme: Phosphatidylglycerophosphatase and protein-tyrosine phosphatase 1 (Ptpmt1)
8. CDP-DG(18:1(9Z)/22:6(4Z,7Z,10Z,13Z,16Z,19Z)) + PG(16:1(9Z)/16:1(9Z)) => Cytidine monophosphate + CL(16:1(9Z)/16:1(9Z)/18:1(9Z)/22:6(4Z,7Z,10Z,13Z,16Z,19Z)); enzyme: Cardiolipin synthase (CMP-forming) (Crls1)

Linked pathways
Glycolysis via Dihydroxyacetone phosphate

Proteins
Glycerol-3-phosphate acyltransferase 1, mitochondrial (Gpam, Q61586); Phosphatidylglycerophosphatase and protein-tyrosine phosphatase 1 (Ptpmt1, Q66GT5); CDP-diacylglycerol--glycerol-3-phosphate 3-phosphatidyltransferase, mitochondrial (Pgs1, Q8BHF7); Phosphatidate cytidylyltransferase 2 (Cds2, Q99L43); 1-acyl-sn-glycerol-3-phosphate acyltransferase epsilon (Agpat5, Q9D1E8); Cardiolipin synthase (CMP-forming) (Crls1, Q80ZM8); Glycerol-3-phosphate dehydrogenase [NAD(+)], cytoplasmic (Gpd1, P13707)

Metabolites
CDP-DG(16:1(9Z)/16:1(9Z)); CDP-DG(18:1(9Z)/22:6(4Z,7Z,10Z,13Z,16Z,19Z)); CL(16:1(9Z)/16:1(9Z)/18:1(9Z)/22:6(4Z,7Z,10Z,13Z,16Z,19Z)); Coenzyme A; Cytidine monophosphate; Cytidine triphosphate; Dihydroxyacetone phosphate; Glycerol 3-phosphate; Hydrogen Ion; LPA(16:1(9Z)/0:0); NAD; NADH; PA(16:1(9Z)/16:1(9Z)); PG(16:1(9Z)/16:1(9Z)); PGP(16:1(9Z)/16:1(9Z)); Palmitoleyl-CoA; Phosphate; Pyrophosphate; Water

References
PMID 22409430